One subsystem of SRR9222422.asm1 (Gibbons-Lab/2021_microbiome_course_data), a genome-scale metabolic model of an organism or community that the file does not name: 182 reactions and 160 genes (part 2 of 2).
The model file names no subsystems; reactions are grouped by the subsystem or pathway that their identifiers have in BiGG, VMH, KEGG or MetaCyc, so a group may be only a fragment of its pathway.

reaction | equation | compartment | EC | gene rule | PMID
L-leucine transport via ABC system | ATP [cytosol] + H2O [cytosol] + L-Leucine [extracellular space] → ADP [cytosol] + H+ [cytosol] + L-Leucine [cytosol] + Phosphate [cytosol] | several | - | k79_63_6 or k79_72_9 or k79_87_139 or k79_98_10 or (k79_68_158 and k79_85_26) | -
L-leucine transport in via sodium symport | L-Leucine [periplasm] + Sodium [periplasm] ⇌ L-Leucine [cytosol] + Sodium [cytosol] | several | - | k79_87_191 | -
L leucine reversible transport via proton symport | H+ [extracellular space] + L-Leucine [extracellular space] → H+ [cytosol] + L-Leucine [cytosol] | several | - | k79_87_191 | -
Laminoribiose transport via ABC-transporter | ATP [cytosol] + H2O [cytosol] + Laminaribiose [extracellular space] → ADP [cytosol] + H+ [cytosol] + Laminaribiose [cytosol] + Phosphate [cytosol] | several | - | k79_75_2 and k79_75_3 | -
MALTHPabc | ATP [cytosol] + H2O [cytosol] + Maltoheptaose [extracellular space] → ADP [cytosol] + H+ [cytosol] + Maltoheptaose [cytosol] + Phosphate [cytosol] | several | - | k79_100_27 and k79_63_3 | -
Maltohexaose transport via ABC system | ATP [cytosol] + H2O [cytosol] + Maltohexaose [extracellular space] → ADP [cytosol] + H+ [cytosol] + Maltohexaose [cytosol] + Phosphate [cytosol] | several | - | k79_63_3 and k79_75_2 and k79_75_3 | -
Maltotriose transport via ABC system | ATP [cytosol] + H2O [cytosol] + Maltotriose [extracellular space] → ADP [cytosol] + H+ [cytosol] + Maltotriose [cytosol] + Phosphate [cytosol] | several | 3.6.3 | k79_75_3 or (k79_75_2 and k79_75_3) or (k79_63_3 and k79_75_2 and k79_75_3) | -
Maltose transport via ABC system | ATP [cytosol] + H2O [cytosol] + Maltose [extracellular space] → ADP [cytosol] + H+ [cytosol] + Maltose [cytosol] + Phosphate [cytosol] | several | 3.6.3.19 | k79_63_3 or k79_75_3 or (k79_100_26 and k79_100_27) or (k79_100_26 and k79_95_45) or (k79_100_27 and k79_63_3) or (k79_75_2 and k79_75_3) or (k79_100_25 and k79_100_26 and k79_100_27 and k79_63_3) | -
Maltose transport via PEP:Pyr PTS | Maltose [extracellular space] + Phosphoenolpyruvate [cytosol] → Maltose 6'-phosphate [cytosol] + Pyruvate [cytosol] | several | - | (k79_107_73 and k79_107_74) or (k79_107_75 and k79_107_76) or (k79_107_73 and k79_107_74 and k79_107_76 and k79_46_73) | -
Malate HNa lactate antiporter | 2 H+ [extracellular space] + L-Lactate [cytosol] + L-Malate [extracellular space] + Sodium [cytosol] → 2 H+ [cytosol] + L-Lactate [extracellular space] + L-Malate [cytosol] + Sodium [extracellular space] | several | - | k79_20_97 | -
L malate reversible transport via proton symport | H+ [extracellular space] + L-Malate [extracellular space] → H+ [cytosol] + L-Malate [cytosol] | several | - | k79_36_57 | -
Mannobiose transport via ABC transporter | ATP [cytosol] + H2O [cytosol] + Mannobiose (beta-1,4) [extracellular space] → ADP [cytosol] + H+ [cytosol] + Mannobiose (beta-1,4) [cytosol] + Phosphate [cytosol] | several | - | k79_5_77 | -
Mannotriose transport via ABC transporter | ATP [cytosol] + H2O [cytosol] + Mannotriose (beta-1,4) [extracellular space] → ADP [cytosol] + H+ [cytosol] + Mannotriose (beta-1,4) [cytosol] + Phosphate [cytosol] | several | - | k79_5_77 | -
D-mannose transport via PEP:Pyr PTS | D-Mannose [extracellular space] + Phosphoenolpyruvate [cytosol] → D-Mannose 6-phosphate [cytosol] + Pyruvate [cytosol] | several | - | k79_118_30 or k79_58_48 or (k79_107_73 and k79_107_74) or (k79_58_47 and k79_58_49) or (k79_58_48 and k79_58_49) or (k79_107_73 and k79_107_74 and k79_58_48) or (k79_107_73 and k79_107_74 and k79_58_49) or (k79_107_73 and k79_107_74 and k79_92_30) or (k79_58_47 and k79_58_48 and k79_58_49) or (k79_107_73 and k79_107_74 and k79_107_76 and k79_92_30) | -
Melibiose transport via ABC system (import) | ATP [cytosol] + H2O [cytosol] + Melibiose [extracellular space] → ADP [cytosol] + H+ [cytosol] + Melibiose [cytosol] + Phosphate [cytosol] | several | - | k79_75_2 and k79_75_3 | -
L-Methionine S-oxide transport via ABC system | ATP [cytosol] + H2O [cytosol] + L-Methionine Sulfoxide [extracellular space] → ADP [cytosol] + H+ [cytosol] + L-Methionine Sulfoxide [cytosol] + Phosphate [cytosol] | several | - | (k79_68_145 and k79_84_44) or (k79_84_44 and k79_84_45) | -
L-Methionine R-oxide transport via ABC system | ATP [cytosol] + H2O [cytosol] + L-methionine-R-sulfoxide [extracellular space] → ADP [cytosol] + H+ [cytosol] + L-methionine-R-sulfoxide [cytosol] + Phosphate [cytosol] | several | - | (k79_68_145 and k79_84_44) or (k79_84_44 and k79_84_45) | -
L methionine R oxide transport via ABC system | ATP [cytosol] + H2O [cytosol] + L methionine R oxide [extracellular space] → ADP [cytosol] + H+ [cytosol] + L methionine R oxide [cytosol] + Phosphate [cytosol] | several | - | (k79_72_9 and k79_98_10 and k79_98_11) or (k79_84_43 and k79_84_44 and k79_84_45) | -
L methionine S oxide transport via ABC system | ATP [cytosol] + H2O [cytosol] + L Methionine S oxide [extracellular space] → ADP [cytosol] + H+ [cytosol] + L Methionine S oxide [cytosol] + Phosphate [cytosol] | several | - | (k79_72_9 and k79_98_10 and k79_98_11) or (k79_84_43 and k79_84_44 and k79_84_45) | -
L-methionine transport via ABC system | ATP [cytosol] + H2O [cytosol] + L-Methionine [extracellular space] → ADP [cytosol] + H+ [cytosol] + L-Methionine [cytosol] + Phosphate [cytosol] | several | - | k79_63_6 or k79_68_146 or k79_72_9 or k79_87_139 or k79_98_10 or (k79_68_145 and k79_68_146) or (k79_68_146 and k79_84_45) or (k79_68_147 and k79_84_44) or (k79_68_145 and k79_68_146 and k79_68_147) or (k79_68_145 and k79_68_147 and k79_84_44) or (k79_68_146 and k79_68_147 and k79_84_45) or (k79_68_147 and k79_84_44 and k79_84_45) or (k79_72_9 and k79_98_10 and k79_98_11) or (k79_84_43 and k79_84_44 and k79_84_45) | -
D-Mannitol 1-phosphate transport (transport mechanism unknown - evidence from biolog data) | D-Mannitol 1-phosphate [extracellular space] ⇌ D-Mannitol 1-phosphate [cytosol] | several | - | - | -
Mannitol transport via PEP:Pyr PTS | D-Mannitol [extracellular space] + Phosphoenolpyruvate [cytosol] → D-Mannitol 1-phosphate [cytosol] + Pyruvate [cytosol] | several | - | k79_107_73 and k79_107_74 | -
Manganese transport via ABC system | ATP [cytosol] + H2O [cytosol] + Manganese [extracellular space] → ADP [cytosol] + H+ [cytosol] + Manganese [cytosol] + Phosphate [cytosol] | several | 3.6.3.35 | k79_45_65 or k79_95_14 or (k79_47_9 and k79_5_75) or (k79_5_74 and k79_5_75) or (k79_5_75 and k79_5_79) | -
Molybdate transport via ABC system | ATP [cytosol] + H2O [cytosol] + Molybdate [extracellular space] → ADP [cytosol] + H+ [cytosol] + Molybdate [cytosol] + Phosphate [cytosol] | several | 3.6.3.29 | k79_101_116 or k79_20_86 or k79_46_45 or k79_46_46 or k79_56_48 or (k79_101_116 and k79_46_45) or (k79_46_45 and k79_46_46) or (k79_46_45 and k79_56_48) or (k79_46_46 and k79_56_48) or (k79_101_116 and k79_46_45 and k79_46_46) or (k79_46_45 and k79_46_46 and k79_56_48) | -
Methanesulfonate transport via ABC system | ATP [cytosol] + H2O [cytosol] + Methanesulfonate [extracellular space] → ADP [cytosol] + H+ [cytosol] + Methanesulfonate [cytosol] + Phosphate [cytosol] | several | - | k79_31_58 | -
NADH: quinone oxidoreductas, NQR-type | 4 H+ [cytosol] + Sodium [cytosol] + NADH [cytosol] + Ubiquinone-8 [cytosol] → 3 H+ [periplasm] + Sodium [periplasm] + NAD+ [cytosol] + Ubiquinol-8 [cytosol] | several | - | k79_36_84 and k79_36_86 | -
Potassium/sodium symport system (periplasm) | Potassium [periplasm] + Sodium [periplasm] → Potassium [cytosol] + Sodium [cytosol] | several | - | k79_5_66 | -
Potassium transport via uniport (facilitated diffusion) | Potassium [extracellular space] ⇌ Potassium [cytosol] | several | - | k79_56_57 or k79_58_22 or k79_80_3 | -
Ammonium transport out via K+ antiport | Potassium [cytosol] + Ammonium [extracellular space] → Potassium [extracellular space] + Ammonium [cytosol] | several | - | k79_72_156 | -
Sodium proton antiporter (H:NA is 2) | 2 H+ [extracellular space] + Sodium [cytosol] → 2 H+ [cytosol] + Sodium [extracellular space] | several | - | k79_119_39 or (k79_119_39 and k79_20_97) | -
Ammonia ireversible transport (periplasm) | H+ [periplasm] + Ammonium [periplasm] → H+ [cytosol] + Ammonium [cytosol] | several | - | k79_72_156 | -
Nickel transport via ABC system | ATP [cytosol] + H2O [cytosol] + Nickel [extracellular space] → ADP [cytosol] + H+ [cytosol] + Nickel [cytosol] + Phosphate [cytosol] | several | 3.6.3.24 | k79_107_20 or k79_68_147 or (k79_107_18 and k79_110_59) or (k79_107_22 and k79_47_23) | -
OXAt_1 | Oxalate [extracellular space] ⇌ Oxalate [cytosol] | several | - | - | -
Phosphate transport via ABC system | ATP [cytosol] + H2O [cytosol] + Phosphate [extracellular space] → ADP [cytosol] + H+ [cytosol] + 2 Phosphate [cytosol] | several | 3.6.3.27 | k79_61_10 or k79_61_7 or k79_61_8 or k79_61_9 or (k79_61_10 and k79_61_9) or (k79_61_10 and k79_61_8 and k79_61_9) or (k79_61_10 and k79_61_7 and k79_61_8 and k79_61_9) | -
Phosphate transport in/out via three Na+ symporter | 3 Sodium [extracellular space] + Phosphate [extracellular space] → 3 Sodium [cytosol] + Phosphate [cytosol] | several | - | k79_81_33 | -
Propanoyl phosphate transport (transport mechanism unknown - evidence from biolog data) | Propanoyl phosphate [extracellular space] ⇌ Propanoyl phosphate [cytosol] | several | - | - | -
Diphosphate transport in via ABC system | ATP [cytosol] + H2O [cytosol] + Diphosphate [extracellular space] → ADP [cytosol] + H+ [cytosol] + Phosphate [cytosol] + Diphosphate [cytosol] | several | - | k79_61_10 and k79_61_7 and k79_61_8 and k79_61_9 | -
Tripeptide Opp3 transport | ATP [cytosol] + H2O [cytosol] + Proline-histidine-glutamine tripeptide [extracellular space] → ADP [cytosol] + H+ [cytosol] + Phosphate [cytosol] + Proline-histidine-glutamine tripeptide [cytosol] | several | - | k79_110_60 and k79_110_62 and k79_110_63 and k79_47_21 and k79_47_23 | -
L-proline transport via ABC system | ATP [cytosol] + H2O [cytosol] + L-Proline [extracellular space] → ADP [cytosol] + H+ [cytosol] + Phosphate [cytosol] + L-Proline [cytosol] | several | - | k79_120_51 or k79_63_6 or k79_72_9 or k79_84_43 or k79_87_139 or k79_95_41 or k79_98_10 or (k79_5_75 and k79_68_146) | -
Putrescine transport via ABC system | ATP [cytosol] + H2O [cytosol] + Putrescine [extracellular space] → ADP [cytosol] + H+ [cytosol] + Phosphate [cytosol] + Putrescine [cytosol] | several | 3.6.3.31 | k79_68_33 or k79_74_30 or (k79_74_29 and k79_74_30) or (k79_74_27 and k79_74_28 and k79_74_29 and k79_74_30) | -
Riboflavin transport in via proton symport | H+ [extracellular space] + Riboflavin C17H20N4O6 [extracellular space] → H+ [cytosol] + Riboflavin C17H20N4O6 [cytosol] | several | - | k79_47_4 and k79_47_5 and k79_47_6 | -
L-Rhamnose transport (transport mechanism unknown - evidence from biolog data) | L-Rhamnose [extracellular space] ⇌ L-Rhamnose [cytosol] | several | - | - | -
L-rhamnose transport (ATP-dependent) | ATP [cytosol] + H2O [cytosol] + L-Rhamnose [extracellular space] → ADP [cytosol] + H+ [cytosol] + Phosphate [cytosol] + L-Rhamnose [cytosol] | several | - | k79_107_18 and k79_107_19 and k79_47_23 | -
Salicin transport via PEP:Pyr PTS | Phosphoenolpyruvate [cytosol] + Salicin [extracellular space] → Pyruvate [cytosol] + Salicin 6-phosphate [cytosol] | several | - | (k79_107_73 and k79_107_74) or (k79_107_73 and k79_107_75) or (k79_107_73 and k79_107_74 and k79_45_104) | -
Tripeptide transport | ATP [cytosol] + H2O [cytosol] + Serine-glutamine-glycine tripeptide [extracellular space] → ADP [cytosol] + H+ [cytosol] + Phosphate [cytosol] + Serine-glutamine-glycine tripeptide [cytosol] | several | - | k79_110_60 and k79_110_62 and k79_110_63 and k79_47_21 and k79_47_23 | -
L-serine transport via ABC system (periplasm) | ATP [cytosol] + H2O [cytosol] + L-Serine [periplasm] → ADP [cytosol] + H+ [cytosol] + Phosphate [cytosol] + L-Serine [cytosol] | several | - | k79_84_56 | -
Siderophore Mediated Iron Acquisition: Staphyloferrin A transport via ABC | ATP [cytosol] + H2O [cytosol] + Iron bound extracellular staphyloferrin B [extracellular space] → ADP [cytosol] + Fe2+ [cytosol] + H+ [cytosol] + Phosphate [cytosol] + Staphyloferrin B [cytosol] | several | - | k79_45_88 and k79_45_90 and k79_45_91 | -
STFRNBt | Staphyloferrin B [cytosol] → Staphyloferrin B [extracellular space] | several | - | - | -
Siderophore Mediated Iron Acquisition: Staphyloferrin B transport via ABC | ATP [cytosol] + H2O [cytosol] + Iron bound extracellular staphyloferrin A [extracellular space] → ADP [cytosol] + Fe2+ [cytosol] + H+ [cytosol] + Phosphate [cytosol] + Staphyloferrin A [cytosol] | several | - | k79_45_89 and k79_45_90 and k79_45_91 | -
Siderophore Mediated Iron Acquisition: Staphyloferrin A export | ATP [cytosol] + H2O [cytosol] + Staphyloferrin A [cytosol] → ADP [cytosol] + H+ [cytosol] + Phosphate [cytosol] + Staphyloferrin A [extracellular space] | several | - | k79_45_88 and k79_45_90 and k79_45_91 | -
Sulfate transport in via proton symport | H+ [extracellular space] + Sulfate [extracellular space] → H+ [cytosol] + Sulfate [cytosol] | several | - | k79_84_54 | -
Spermidine transport via ABC system | ATP [cytosol] + H2O [cytosol] + Spermidine [extracellular space] → ADP [cytosol] + H+ [cytosol] + Phosphate [cytosol] + Spermidine [cytosol] | several | 3.6.3.31 | k79_74_28 or k79_74_30 or (k79_74_29 and k79_74_30) or (k79_74_27 and k79_74_28 and k79_74_29 and k79_74_30) | -
Sucrose ABC transporter (periplasm) | ATP [cytosol] + H2O [cytosol] + Sucrose [periplasm] → ADP [cytosol] + H+ [cytosol] + Phosphate [cytosol] + Sucrose [cytosol] | several | - | k79_10_13 and k79_118_12 and k79_63_3 | -
Sucrose transport via PEP:Pyr PTS | Phosphoenolpyruvate [cytosol] + Sucrose [extracellular space] → Pyruvate [cytosol] + Sucrose 6-phosphate [cytosol] | several | - | k79_100_16 or (k79_107_73 and k79_107_74) or (k79_100_16 and k79_107_73 and k79_107_74) or (k79_107_73 and k79_107_74 and k79_107_75) or (k79_107_73 and k79_107_74 and k79_68_130) | -
Sulfate transport via ABC system | ATP [cytosol] + H2O [cytosol] + Sulfate [extracellular space] → ADP [cytosol] + H+ [cytosol] + Phosphate [cytosol] + Sulfate [cytosol] | several | 3.6.3.25 | k79_31_58 or k79_46_45 or k79_46_46 or k79_56_48 or k79_87_157 or k79_95_41 or (k79_10_12 and k79_5_24) or (k79_46_45 and k79_46_46) or (k79_46_45 and k79_56_48) or (k79_46_46 and k79_56_48) or (k79_46_45 and k79_46_46 and k79_56_48) | -
Sulfur diffusion | Sulfur [extracellular space] ⇌ Sulfur [cytosol] | several | - | none (spontaneous) | -
Taurine transport via ABC system | ATP [cytosol] + H2O [cytosol] + Taurine [extracellular space] → ADP [cytosol] + H+ [cytosol] + Phosphate [cytosol] + Taurine [cytosol] | several | 3.6.3.36 | k79_31_58 or k79_85_19 or k79_85_20 or k79_95_41 or (k79_85_20 and k79_95_41) | -
Thymidine transport in via proton symport | H+ [extracellular space] + Thymidine [extracellular space] → H+ [cytosol] + Thymidine [cytosol] | several | - | k79_87_162 | -
Thiamine transport via ABC system | ATP [cytosol] + H2O [cytosol] + Thiamin [extracellular space] → ADP [cytosol] + H+ [cytosol] + Phosphate [cytosol] + Thiamin [cytosol] | several | - | k79_74_21 or (k79_74_20 and k79_74_21) | -
Trehalose  transport via ABC system | ATP [cytosol] + H2O [cytosol] + Trehalose [extracellular space] → ADP [cytosol] + H+ [cytosol] + Phosphate [cytosol] + Trehalose [cytosol] | several | - | k79_75_3 or (k79_100_27 and k79_63_3) | -
Trehalose transport via PEP:Pyr PTS | Phosphoenolpyruvate [cytosol] + Trehalose [extracellular space] → Pyruvate [cytosol] + Alpha,alpha'-Trehalose 6-phosphate [cytosol] | several | 2.7.1.69 | (k79_107_76 and k79_87_199) or (k79_100_16 and k79_107_73 and k79_107_74) or (k79_107_73 and k79_107_74 and k79_45_104) | -
Thiosulfate transport via ABC system | ATP [cytosol] + H2O [cytosol] + Thiosulfate [extracellular space] → ADP [cytosol] + H+ [cytosol] + Phosphate [cytosol] + Thiosulfate [cytosol] | several | 3.6.3.25 | k79_46_45 or k79_46_46 or k79_56_48 or k79_95_41 or (k79_46_45 and k79_46_46) or (k79_46_45 and k79_56_48) or (k79_46_46 and k79_56_48) or (k79_46_45 and k79_46_46 and k79_56_48) | -
Urate permease | H+ [extracellular space] + Urate [extracellular space] → H+ [cytosol] + Urate [cytosol] | several | - | k79_120_7 | -
Uracil transport in via proton symport | H+ [extracellular space] + Uracil [extracellular space] → H+ [cytosol] + Uracil [cytosol] | several | - | k79_120_7 or k79_31_24 | -
L-valine transport via ABC system | ATP [cytosol] + H2O [cytosol] + L-Valine [extracellular space] → ADP [cytosol] + H+ [cytosol] + Phosphate [cytosol] + L-Valine [cytosol] | several | - | k79_63_6 or k79_72_9 or k79_87_139 or k79_98_10 or (k79_68_158 and k79_85_26) | -
L valine reversible transport via proton symport | H+ [extracellular space] + L-Valine [extracellular space] → H+ [cytosol] + L-Valine [cytosol] | several | - | k79_87_191 | -
Xanthine transport in via proton symport | H+ [extracellular space] + Xanthine [extracellular space] → H+ [cytosol] + Xanthine [cytosol] | several | - | k79_120_7 | -
Xylotriose ABC transport | ATP [cytosol] + H2O [cytosol] + Xylotriose [extracellular space] → ADP [cytosol] + H+ [cytosol] + Phosphate [cytosol] + Xylotriose [cytosol] | several | - | k79_20_34 and k79_47_23 | -
Oligo-xylan ABC transport | ATP [cytosol] + H2O [cytosol] + Xylan (4 backbone units, 1 glcur side chain) [extracellular space] → ADP [cytosol] + H+ [cytosol] + Phosphate [cytosol] + Xylan (4 backbone units, 1 glcur side chain) [cytosol] | several | - | (k79_20_34 and k79_47_23) or (k79_107_18 and k79_107_19 and k79_107_20 and k79_107_21) | -
Xylobiose ABC transport | ATP [cytosol] + H2O [cytosol] + Xylobiose [extracellular space] → ADP [cytosol] + H+ [cytosol] + Phosphate [cytosol] + Xylobiose [cytosol] | several | - | k79_20_34 and k79_47_23 | -
D-xylose transport via ABC system | ATP [cytosol] + H2O [cytosol] + D-Xylose [extracellular space] → ADP [cytosol] + H+ [cytosol] + Phosphate [cytosol] + D-Xylose [cytosol] | several | - | k79_103_33 or (k79_20_34 and k79_47_23) or (k79_107_18 and k79_107_19 and k79_107_20 and k79_107_21) | -
D-xylose transport in via proton symport | H+ [extracellular space] + D-Xylose [extracellular space] → H+ [cytosol] + D-Xylose [cytosol] | several | - | k79_95_44 | -
Zinc transport via ABC system | ATP [cytosol] + H2O [cytosol] + Zinc [extracellular space] → ADP [cytosol] + H+ [cytosol] + Phosphate [cytosol] + Zinc [cytosol] | several | 3.6.3.5 | k79_107_20 or k79_5_75 or k79_71_19 or k79_72_161 or (k79_5_52 and k79_5_79) or (k79_5_74 and k79_5_75) or (k79_5_75 and k79_5_76) or (k79_5_75 and k79_5_79) | -
Facilitated diffusion | Folate [extracellular space] → Folate [cytosol] | several | - | k79_47_4 and k79_47_5 and k79_47_6 | -
Acetoin transport via ABC system | R Acetoin [extracellular space] + ATP [cytosol] + H2O [cytosol] → R Acetoin [cytosol] + ADP [cytosol] + H+ [cytosol] + Phosphate [cytosol] | several | - | k79_87_185 or (k79_81_22 and k79_81_23 and k79_85_26) | -
Acetoin efflux  via ABC system | R Acetoin [cytosol] + ATP [cytosol] + H2O [cytosol] → R Acetoin [extracellular space] + ADP [cytosol] + H+ [cytosol] + Phosphate [cytosol] | several | - | k79_81_22 and k79_81_23 and k79_85_26 | -
Choline transport via ABC system | ATP [cytosol] + Choline [extracellular space] + H2O [cytosol] → ADP [cytosol] + Choline [cytosol] + H+ [cytosol] + Phosphate [cytosol] | several | - | k79_31_58 or k79_81_26 or k79_95_41 or (k79_31_58 and k79_5_75) | -
T00114b | ATP [cytosol] + Choline [cytosol] + H2O [cytosol] → ADP [cytosol] + Choline [extracellular space] + H+ [cytosol] + Phosphate [cytosol] | several | - | - | -
Cobalt (Co+2) transport via diffusion (extracellular to cytoplasm) | Co2+ [cytosol] ⇌ Co2+ [extracellular space] | several | - | k79_36_62 or k79_46_79 or k79_87_148 | -
Cobalt transport via ABC system | ATP [cytosol] + Co2+ [extracellular space] + H2O [cytosol] → ADP [cytosol] + Co2+ [cytosol] + H+ [cytosol] + Phosphate [cytosol] | several | - | k79_107_20 or k79_47_4 or k79_47_5 or k79_74_21 or (k79_47_4 and k79_47_5 and k79_47_6) | -
Copper transport via ABC system | ATP [cytosol] + Copper [extracellular space] + H2O [cytosol] → ADP [cytosol] + Copper [cytosol] + H+ [cytosol] + Phosphate [cytosol] | several | 3.6.3.4 | k79_71_3 | -
Copper export via ATPase | ATP [cytosol] + Copper [cytosol] + H2O [cytosol] → ADP [cytosol] + Copper [extracellular space] + H+ [cytosol] + Phosphate [cytosol] | several | 3.6.3.4 | k79_71_3 | -
D-methionine transport via ABC system | ATP [cytosol] + H2O [cytosol] + D-Methionine [extracellular space] → ADP [cytosol] + H+ [cytosol] + D-Methionine [cytosol] + Phosphate [cytosol] | several | - | (k79_68_147 and k79_84_44) or (k79_68_145 and k79_68_146 and k79_68_147) or (k79_68_146 and k79_68_147 and k79_84_45) or (k79_72_9 and k79_98_10 and k79_98_11) or (k79_84_43 and k79_84_44 and k79_84_45) | -
Methionine antiporter | H+ [extracellular space] + D-Methionine [cytosol] → H+ [cytosol] + D-Methionine [extracellular space] | several | - | k79_74_18 | -
Magnesium transport via ABC system | ATP [cytosol] + H2O [cytosol] + Magnesium [extracellular space] → ADP [cytosol] + H+ [cytosol] + Magnesium [cytosol] + Phosphate [cytosol] | several | 3.6.3.2 | k79_36_62 | -
Magnesium transport in/out via permease (no H+) | Magnesium [cytosol] ⇌ Magnesium [extracellular space] | several | - | k79_36_62 or k79_45_70 or k79_46_79 or k79_87_112 or k79_87_148 | -
D-ribose transport via ABC system | ATP [cytosol] + H2O [cytosol] + D-Ribose [extracellular space] → ADP [cytosol] + H+ [cytosol] + Phosphate [cytosol] + D-Ribose [cytosol] | several | 3.6.3.17 | k79_103_33 or k79_84_56 or (k79_100_26 and k79_95_45) or (k79_100_27 and k79_63_3) or (k79_100_25 and k79_100_26 and k79_100_27 and k79_63_3) | -
D ribose transport out via ABC system | ATP [cytosol] + H2O [cytosol] + D-Ribose [cytosol] → ADP [cytosol] + H+ [cytosol] + Phosphate [cytosol] + D-Ribose [extracellular space] | several | - | k79_103_33 | -

Subsystem: Transport